Nitrotoluene degradation in [Acidaminococcus] sp. CAG:917 (metagenomic species pangenome msp_1286)
Subsystem of Gut microbiome atlas model msp_1286, a genome-scale metabolic model of [Acidaminococcus] sp. CAG:917 (metagenomic species pangenome msp_1286). It holds 3 reactions.
The model file names no subsystems; reactions are grouped by the subsystem or pathway that their identifiers have in BiGG, VMH, KEGG or MetaCyc, so a group may be only a fragment of its pathway.

- 2 NADPH + 2 H+ + Trinitrotoluene → H2O + 2 NADP + 4-Hydroxylamino-2,6-dinitrotoluene in the cytosol. rxn07804 (EC 1.-.-.-), no gene assigned.
- 2 NADH + 2 H+ + Trinitrotoluene → H2O + 2 NAD + 4-Hydroxylamino-2,6-dinitrotoluene in the cytosol. rxn07807 (EC 1.-.-.-), no gene assigned.
- 2 NADH + 2 H+ + Trinitrotoluene ⇌ H2O + 2 NAD + 2-Hydroxylamino-4,6-dinitrotoluene in the cytosol. rxn07832 (EC 1.-.-.-), no gene assigned.